Organism: Mus musculus
Category: Metabolic
Propagated by homology from PW036279

## Description
A triglyceride (TG, triacylglycerol, TAG, or triacylglyceride) is an ester derived from glycerol and three fatty acids. Triglycerides are the main constituents of body fat in humans and other animals, as well as vegetable fat. They are also present in the blood to enable the bidirectional transference of adipose fat and blood glucose from the liver, and are a major component of human skin oils (Wikipedia). De novo biosynthesis of triglycerides is also known as the phosphatidic acid pathway, and it is mainly associated with the liver and adipose tissue. All membrane-localized enzymes are coloured dark green in the image. First, dihydroxyacetone phosphate (or glycerone phosphate) from glycolysis is used by the cytosolic enzyme glycerol-3-phosphate dehydrogenase [NAD(+)] to synthesize sn-glycerol 3-phosphate. Second, the mitochondrial outer membrane enzyme glycerol-3-phosphate acyltransferase esterifies an acyl-group to the sn-1 position of sn-glycerol 3-phosphate to form 1-acyl-sn-glycerol 3-phosphate (lysophosphatidic acid or LPA). The next three steps are localized to the endoplasmic reticulum membrane. The enzyme 1-acyl-sn-glycerol-3-phosphate acyltransferase converts LPA into phosphatidic acid (1,2-diacyl-sn-glycerol 3-phosphate) by esterifying an acyl-group to the sn-2 position of the glycerol backbone. Next, magnesium-dependent phosphatidate phosphatase catalyzes the conversion of phosphatidic acid into diacylglycerol. Last, the enzyme diacylglycerol O-acyltransferase synthesizes triacylglycerol from diacylglycerol and a fatty acyl-CoA.

## Steps
1. NADH + Dihydroxyacetone phosphate + Hydrogen Ion => NAD + Glycerol 3-phosphate; catalysed by Glycerol-3-phosphate dehydrogenase [NAD(+)], cytoplasmic (Gpd1)
2. Heneicosanoyl-CoA + Glycerol 3-phosphate => Coenzyme A + LPA(21:0/0:0); catalysed by Glycerol-3-phosphate acyltransferase 1, mitochondrial (Gpam)
3. Transport: LPA(21:0/0:0) [Mitochondrial Outer Membrane] => LPA(21:0/0:0) [Endoplasmic Reticulum Membrane]
4. LPA(21:0/0:0) + Pentadecanoyl-CoA => Coenzyme A + PA(21:0/15:0); catalysed by 1-acyl-sn-glycerol-3-phosphate acyltransferase beta (Agpat2)
5. Water + PA(21:0/15:0) => DG(21:0/15:0/0:0) + Phosphate; catalysed by Phosphatidate phosphatase LPIN1 (Lpin1)
6. DG(21:0/15:0/0:0) + Isononadecanoyl-CoA => Coenzyme A + TG(21:0/15:0/i-19:0); catalysed by Diacylglycerol O-acyltransferase 1 (Dgat1)

## Linked pathways
Glycolysis via Dihydroxyacetone phosphate

## Proteins
Diacylglycerol O-acyltransferase 1 (Dgat1, Q9Z2A7); Glycerol-3-phosphate acyltransferase 1, mitochondrial (Gpam, Q61586); Phosphatidate phosphatase LPIN1 (Lpin1, Q91ZP3); 1-acyl-sn-glycerol-3-phosphate acyltransferase beta (Agpat2, Q8K3K7); Glycerol-3-phosphate dehydrogenase [NAD(+)], cytoplasmic (Gpd1, P13707)

## Metabolites
Coenzyme A; DG(21:0/15:0/0:0); Dihydroxyacetone phosphate; Glycerol 3-phosphate; Heneicosanoyl-CoA; Hydrogen Ion; Isononadecanoyl-CoA; LPA(21:0/0:0); NAD; NADH; PA(21:0/15:0); Pentadecanoyl-CoA; Phosphate; TG(21:0/15:0/i-19:0); Water

## References
PMID 8944226

Pathway: De Novo Triacylglycerol Biosynthesis TG(21:0/15:0/i-19:0) (SMP0102188, PW103228)